eh2_transposed_filled_constrained (YahyaFarooqi/AntiGEM): Histidine metabolism
Organism: Bacillus subtilis subsp. subtilis str. 168
6 reactions and 6 genes.
The model file names no subsystems; reactions are grouped by the subsystem or pathway that their identifiers have in BiGG, VMH, KEGG or MetaCyc, so a group may be only a fragment of its pathway.

reaction | equation | compartment | EC | gene rule | PMID
HISTP: Histidinol-phosphatase | H2O + L-Histidinol phosphate -> L-Histidinol + Phosphate | cytosol | 3.1.3.15 | hisK [BSU29620] | -
HISTD: Histidinol dehydrogenase | H2O + L-Histidinol + 2 NAD+ -> 3 H+ + L-Histidine + 2 NADH | cytosol | 1.1.1.23 | hisD [BSU34910] | -
PRMICI: 1-(5-phosphoribosyl)-5-[(5-phosphoribosylamino)methylideneamino)imidazole-4-carboxamide isomerase | 1-(5-Phosphoribosyl)-5-[(5-phosphoribosylamino)methylideneamino]imidazole-4-carboxamide <-> 5-[(5-phospho-1-deoxyribulos-1-ylamino)methylideneamino]-1-(5-phosphoribosyl)imidazole-4-carboxamide | cytosol | 5.3.1.16 | hisA [BSU34880] | -
PRPPS: Phosphoribosylpyrophosphate synthetase | ATP + Alpha-D-Ribose 5-phosphate <-> AMP + H+ + 5-Phospho-alpha-D-ribose 1-diphosphate | cytosol | 2.7.6.1 | prs [BSU00510] | -
ATPPRT: ATP phosphoribosyltransferase | ATP + 5-Phospho-alpha-D-ribose 1-diphosphate <-> Diphosphate + 1-(5-Phosphoribosyl)-ATP | cytosol | 2.4.2.17 | hisG [BSU34920] | -
PRATPP: Phosphoribosyl-ATP pyrophosphatase | H2O + 1-(5-Phosphoribosyl)-ATP -> H+ + Diphosphate + 1-(5-Phosphoribosyl)-AMP | cytosol | 3.6.1.31 | hisIE [BSU34860] | -